AGORA 1.03 Bradyrhizobium elkanii USDA 76: Glycerophospholipid metabolism (part 1 of 2)
Organism: Bradyrhizobium elkanii USDA 76
165 reactions and 24 genes.

- S-Adenosyl-L-homocysteine + H2O -> Adenine + S-Ribosyl-L-homocysteine in the cytosol. S-adenosylhomocysteine nucleosidase (EC 3.2.2.9), no gene assigned.
- 14-methyl-hexa-decanoyl-ACP + CoA <-> acyl carrier protein + fa12coa,Anteiso-C17:0 CoA Anteisoheptadecanoyl-CoA in the cytosol. 14-methyl-hexa-decanoyl-ACP[acyl-carrier-protein] transferase, encoded by g.32186.CDS.5932.
- 2-methylbutanoyl-CoA(4-) + acyl carrier protein <-> 2-methylbutanoyl-ACP,2-methylbutyryl-ACP + CoA in the cytosol. 2-methylbutanoyl-CoA[acyl-carrier-protein] transferase, encoded by g.32186.CDS.5932.
- 12-methyl-tetra-decanoyl-ACP + CoA <-> acyl carrier protein + fa4coa,Anteiso-C15:0 CoA Anteisopentadecanoyl-CoA in the cytosol. 12-methyl-tetra-decanoyl-ACP[acyl-carrier-protein] transferase, encoded by g.32186.CDS.5932.
- acyl carrier protein + isobutyryl-CoA(4-) <-> 2-methylpropionyl-ACP,isobutyryl-ACP + CoA in the cytosol. 2-methylpropionyl-CoA[acyl-carrier-protein] transferase, encoded by g.32186.CDS.5932.
- 14-methyl-pentadecanoyl-ACP + CoA <-> acyl carrier protein + fa6coa,Iso-C16:0 CoA Isohexadecanoyl-CoA in the cytosol. 14-methyl-pentadecanoyl-ACP[acyl-carrier-protein] transferase, encoded by g.32186.CDS.5932.
- 15-methyl-hexa-decanoyl-ACP + CoA <-> acyl carrier protein + fa11coa, Iso-C17:0 CoA Isoheptadecanoyl-CoA in the cytosol. 15-methyl-hexa-decanoyl-ACP[acyl-carrier-protein] transferase, encoded by g.32186.CDS.5932.
- 13-methyl-tetra-decanoyl-ACP + CoA <-> acyl carrier protein + fa3coa,Iso-C15:0 CoA Isopentadecanoyl-CoA in the cytosol. 13-methyl-tetra-decanoyl-ACP[acyl-carrier-protein] transferase, encoded by g.32186.CDS.5932.
- 12-methyl-tridecanoyl-ACP + CoA <-> acyl carrier protein + fa1coa,Iso-C14:0 CoA Isotetradecanoyl-CoA in the cytosol. 12-methyl-tridecanoyl-ACP[acyl-carrier-protein] transferase, encoded by g.32186.CDS.5932.
- acyl carrier protein + Isovaleryl-CoA <-> 3-methylbutanoyl-ACP,isovaleryl-ACP + CoA in the cytosol. 3-methylbutanoyl-CoA[acyl-carrier-protein] transferase, encoded by g.32186.CDS.5932.
- CoA + Palmitoyl-ACP (n-C16:0ACP) <-> acyl carrier protein + Palmitoyl-CoA (n-C16:0CoA) in the cytosol. hexadecanoyl-ACP[acyl-carrier-protein] transferase, encoded by g.32186.CDS.5932.
- CoA + Octadecanoyl-ACP (n-C18:0ACP) <-> acyl carrier protein + Stearoyl-CoA (n-C18:0CoA) in the cytosol. stearyl-ACP[acyl-carrier-protein] transferase, encoded by g.32186.CDS.5932.
- CoA + Myristoyl-ACP (n-C14:0ACP) <-> acyl carrier protein + Tetradecanoyl-CoA (n-C14:0CoA) in the cytosol. tetradecanoyl-ACP[acyl-carrier-protein] transferase, encoded by g.32186.CDS.5932.
- Glycerol 3-phosphate + H+ + fa1coa,Iso-C14:0 CoA Isotetradecanoyl-CoA -> 1-isotetradecanoyl-sn-glycerol 3-phosphate (12-methyl-tridecanoyl, iso-C14) + CoA in the cytosol. isotetradecanoyl-glycerol-3-phosphate O-acyltransferase, encoded by g.32186.CDS.6089 and (g.32186.CDS.6401 or g.32186.CDS.6513).
- Glycerol 3-phosphate + H+ + fa3coa,Iso-C15:0 CoA Isopentadecanoyl-CoA -> 1-isopentadecanoyl-sn-glycerol 3-phosphate (13-methyl-tetradecanoyl, iso-C15) + CoA in the cytosol. isopentadecanoyl-glycerol-3-phosphate O-acyltransferase, encoded by (g.32186.CDS.6401 or g.32186.CDS.6513) and g.32186.CDS.6089.
- 1-isoheptadecanoyl-sn-glycerol 3-phosphate (15-methyl-hexadecanoyl, iso-C17) + fa11coa, Iso-C17:0 CoA Isoheptadecanoyl-CoA -> CoA + 1,2-diisoheptadecanoyl-sn-glycerol 3-phosphate (15-methyl-hexadecanoyl, iso-C17) in the cytosol. isoheptadecanoyl-1-acylglycerol-3-phosphate O-acyltransferase, encoded by unknown gene.
- CTP + H+ + 1,2-diisoheptadecanoyl-sn-glycerol 3-phosphate (15-methyl-hexadecanoyl, iso-C17) -> CDP-1,2-diisoheptadecanoylglycerol (15-methyl-hexadecanoyl, iso-C17) + Diphosphate in the cytosol. isoheptadecanoyl-phosphatidate cytidylyltransferase, encoded by g.32186.CDS.5834.
- CDP-1,2-diisoheptadecanoylglycerol (15-methyl-hexadecanoyl, iso-C17) + Glycerol 3-phosphate -> CMP + H+ + Phosphatidylglycerophosphate (15-methyl-hexadecanoyl, iso-C17) in the cytosol. isoheptadecanoyl-CDPdiacylglycerolsn-glycerol-3-phosphate 3-phosphatidyltransferase, encoded by g.32186.CDS.5029 or g.32186.CDS.1993.
- H2O + Phosphatidylglycerophosphate (15-methyl-hexadecanoyl, iso-C17) -> Phosphatidylglycerol (15-methyl-hexadecanoyl, iso-C17) + phosphate in the cytosol. isoheptadecanoyl-Phosphatidylglycerophosphate phosphohydrolase, encoded by g.32186.CDS.5627.
- 2 Phosphatidylglycerol (15-methyl-hexadecanoyl, iso-C17) <-> cardiolipin (15-methyl-hexadecanoyl, iso-C17) + Glycerol in the cytosol. isoheptadecanoyl-cardiolipin synthase, encoded by unknown gene.
- 2 Phosphatidylglycerol (dioctadecanoyl, n-C18:0) <-> cardiolipin (tetraoctadecanoyl, n-C18:0) + Glycerol in the cytosol. stearoyl-cardiolipin synthase, encoded by unknown gene.
- 2 Phosphatidylglycerol (14-methyl-hexadecanoyl, anteiso-C17) <-> cardiolipin (14-methyl-hexadecanoyl, anteiso-C17) + Glycerol in the cytosol. anteisoheptadecanoyl-cardiolipin synthase, encoded by unknown gene.
- ATP + Glycerol -> ADP + Glycerol 3-phosphate + H+ in the cytosol. Glycerol Kinase (EC 2.7.1.30), encoded by g.32186.CDS.2865.
- Dodecanoyl-ACP (n-C12:0ACP) + Glycerol 3-phosphate -> 1-acyl-sn-glycerol 3-phosphate(2-) + acyl carrier protein in the cytosol. glycerol-3-phosphate acyltransferase (C12:0) (EC 2.3.1.15), encoded by (g.32186.CDS.6401 or g.32186.CDS.6513) and g.32186.CDS.6089.
- 1-acyl-sn-glycerol 3-phosphate(2-) + H2O -> laurate + Glycerol 3-phosphate + H+ in the cytosol. Lysophospholipase L1 (2-acylglycerophosphotidate, n-C12:0), encoded by g.32186.CDS.2276.
- Glycerol 3-phosphate + Myristoyl-ACP (n-C14:0ACP) -> 1-tetradecanoyl-sn-glycerol 3-phosphate + acyl carrier protein in the cytosol. glycerol-3-phosphate acyltransferase (C14:0) (EC 2.3.1.15), encoded by (g.32186.CDS.6513 or g.32186.CDS.6401) and g.32186.CDS.6089.
- 1-tetradecanoyl-sn-glycerol 3-phosphate + H2O -> Glycerol 3-phosphate + H+ + tetradecanoate (n-C14:0) in the cytosol. Lysophospholipase L1 (2-acylglycerophosphotidate, n-C14:0), encoded by g.32186.CDS.2276.
- Glycerol 3-phosphate + cis-tetradec-7-enoyl-[acyl-carrier protein] (n-C14:1) -> 1-tetradec-7-enoyl-sn-glycerol 3-phosphate + acyl carrier protein in the cytosol. glycerol-3-phosphate acyltransferase (C14:1) (EC 2.3.1.15), encoded by (g.32186.CDS.6513 or g.32186.CDS.6401) and g.32186.CDS.6089.
- 1-tetradec-7-enoyl-sn-glycerol 3-phosphate + H2O -> Glycerol 3-phosphate + H+ + tetradecenoate (n-C14:1) in the cytosol. Lysophospholipase L1 (2-acylglycerophosphotidate, n-C14:1), encoded by g.32186.CDS.2276.
- Glycerol 3-phosphate + Palmitoyl-ACP (n-C16:0ACP) -> 1-hexadecanoyl-sn-glycerol 3-phosphate + acyl carrier protein in the cytosol. glycerol-3-phosphate acyltransferase (C16:0) (EC 2.3.1.15), encoded by g.32186.CDS.6089 and (g.32186.CDS.6401 or g.32186.CDS.6513).
- 1-hexadecanoyl-sn-glycerol 3-phosphate + H2O -> Glycerol 3-phosphate + H+ + Hexadecanoate (n-C16:0) in the cytosol. Lysophospholipase L1 (2-acylglycerophosphotidate, n-C16:0), encoded by g.32186.CDS.2276.
- Glycerol 3-phosphate + cis-hexadec-9-enoyl-[acyl-carrier protein] (n-C16:1) -> 1-hexadec-9-enoyl-sn-glycerol 3-phosphate + acyl carrier protein in the cytosol. glycerol-3-phosphate acyltransferase (C16:1) (EC 2.3.1.15), encoded by g.32186.CDS.6089 and (g.32186.CDS.6513 or g.32186.CDS.6401).
- 1-hexadec-9-enoyl-sn-glycerol 3-phosphate + H2O -> Glycerol 3-phosphate + H+ + Hexadecenoate (n-C16:1) in the cytosol. Lysophospholipase L1 (2-acylglycerophosphotidate, n-C16:1), encoded by g.32186.CDS.2276.
- Glycerol 3-phosphate + Octadecanoyl-ACP (n-C18:0ACP) -> 1-octadecanoyl-sn-glycerol 3-phosphate + acyl carrier protein in the cytosol. glycerol-3-phosphate acyltransferase (C18:0) (EC 2.3.1.15), encoded by g.32186.CDS.6089 and (g.32186.CDS.6513 or g.32186.CDS.6401).
- 1-octadecanoyl-sn-glycerol 3-phosphate + Octadecanoyl-ACP (n-C18:0ACP) -> acyl carrier protein + 1,2-dioctadecanoyl-sn-glycerol 3-phosphate in the cytosol. 1-octadecanoyl-sn-glycerol 3-phosphate O-acyltransferase (n-C18:0) (EC 2.3.1.51), no gene assigned.
- CTP + H+ + 1,2-dioctadecanoyl-sn-glycerol 3-phosphate -> CDP-1,2-dioctadecanoylglycerol + Diphosphate in the cytosol. CDP-diacylglycerol synthetase (n-C18:0) (EC 2.7.7.41), encoded by g.32186.CDS.5834.
- CDP-1,2-dioctadecanoylglycerol + Glycerol 3-phosphate -> CMP + H+ + Phosphatidylglycerophosphate (dioctadecanoyl, n-C18:0) in the cytosol. Phosphatidylglycerol synthase (n-C18:0) (EC 2.7.8.5), encoded by g.32186.CDS.5029 or g.32186.CDS.1993.
- H2O + Phosphatidylglycerophosphate (dioctadecanoyl, n-C18:0) -> Phosphatidylglycerol (dioctadecanoyl, n-C18:0) + phosphate in the cytosol. phosphatidylglycerol phosphate phosphatase (n-C18:0) (EC 3.1.3.27), encoded by g.32186.CDS.5627.
- CDP-1,2-dioctadecanoylglycerol + L-serine -> CMP + H+ + phosphatidylserine (dioctadecanoyl, n-C18:0) in the cytosol. Phosphatidylserine syntase (n-C18:0) (EC 2.7.8.8), encoded by g.32186.CDS.4330.
- H+ + phosphatidylserine (dioctadecanoyl, n-C18:0) -> CO2 + phosphatidylethanolamine (dioctadecanoyl, n-C18:0) in the cytosol. Phosphatidylserine decarboxylase (n-C18:0) (EC 4.1.1.65), encoded by g.32186.CDS.4710.
- 1-octadecanoyl-sn-glycerol 3-phosphate + H2O -> Glycerol 3-phosphate + H+ + octadecanoate (n-C18:0) in the cytosol. Lysophospholipase L1 (2-acylglycerophosphotidate, n-C18:0), encoded by g.32186.CDS.2276.
- Glycerol 3-phosphate + cis-octadec-11-enoyl-[acyl-carrier protein] (n-C18:1) -> 1-octadec-11-enoyl-sn-glycerol 3-phosphate + acyl carrier protein in the cytosol. glycerol-3-phosphate acyltransferase (C18:1) (EC 2.3.1.15), encoded by g.32186.CDS.6089 and (g.32186.CDS.6513 or g.32186.CDS.6401).
- 1-octadec-11-enoyl-sn-glycerol 3-phosphate + H2O -> Glycerol 3-phosphate + H+ + octadecenoate (n-C18:1) in the cytosol. Lysophospholipase L1 (2-acylglycerophosphotidate, n-C18:1), encoded by g.32186.CDS.2276.
- fa4coa,Anteiso-C15:0 CoA Anteisopentadecanoyl-CoA + Glycerol 3-phosphate + H+ -> 1-anteisopentadecanoyl-sn-glycerol 3-phosphate (12-methyl-tetradecanoyl, anteiso-C15) + CoA in the cytosol. anteisopentadecanoyl-glycerol-3-phosphate O-acyltransferase, encoded by (g.32186.CDS.6513 or g.32186.CDS.6401) and g.32186.CDS.6089.
- fa12coa,Anteiso-C17:0 CoA Anteisoheptadecanoyl-CoA + Glycerol 3-phosphate -> 1-anteisoheptadecanoyl-sn-glycerol 3-phosphate (14-methyl-hexadecanoyl, anteiso-C17) + CoA in the cytosol. anteisoheptadecanoyl-glycerol-3-phosphate O-acyltransferase, encoded by g.32186.CDS.6089 and (g.32186.CDS.6513 or g.32186.CDS.6401).
- 1-anteisoheptadecanoyl-sn-glycerol 3-phosphate (14-methyl-hexadecanoyl, anteiso-C17) + fa12coa,Anteiso-C17:0 CoA Anteisoheptadecanoyl-CoA -> CoA + 1,2-dianteisoheptadecanoyl-sn-glycerol 3-phosphate (14-methyl-hexadecanoyl, anteiso-C17) in the cytosol. anteisoheptadecanoyl-1-acylglycerol-3-phosphate O-acyltransferase, encoded by unknown gene.
- CTP + H+ + 1,2-dianteisoheptadecanoyl-sn-glycerol 3-phosphate (14-methyl-hexadecanoyl, anteiso-C17) -> CDP-1,2-dianteisoheptadecanoylglycerol (14-methyl-hexadecanoyl, anteiso-C17) + Diphosphate in the cytosol. anteisoheptadecanoyl-phosphatidate cytidylyltransferase, encoded by g.32186.CDS.5834.
- CDP-1,2-dianteisoheptadecanoylglycerol (14-methyl-hexadecanoyl, anteiso-C17) + Glycerol 3-phosphate -> CMP + H+ + Phosphatidylglycerophosphate (14-methyl-hexadecanoyl, anteiso-C17) in the cytosol. anteisoheptadecanoyl-CDPdiacylglycerolsn-glycerol-3-phosphate 3-phosphatidyltransferase, encoded by g.32186.CDS.1993 or g.32186.CDS.5029.
- H2O + Phosphatidylglycerophosphate (14-methyl-hexadecanoyl, anteiso-C17) -> Phosphatidylglycerol (14-methyl-hexadecanoyl, anteiso-C17) + phosphate in the cytosol. anteisoheptadecanoyl-Phosphatidylglycerophosphate phosphohydrolase, encoded by g.32186.CDS.5627.
- CDP-1,2-dianteisoheptadecanoylglycerol (14-methyl-hexadecanoyl, anteiso-C17) + L-serine -> CMP + H+ + Phosphatidylserine (14-methyl-hexadecanoyl, anteiso-C17) in the cytosol. anteisoheptadecanoyl-CDPdiacylglycerol-serine O-phosphatidyltransferase, encoded by g.32186.CDS.4330.
- H+ + Phosphatidylserine (14-methyl-hexadecanoyl, anteiso-C17) -> CO2 + Phosphatidylethanolamine (14-methyl-hexadecanoyl, anteiso-C17) in the cytosol. anteisoheptadecanoyl-phosphatidylserine decarboxylase, encoded by g.32186.CDS.4710.
- Glycerol 3-phosphate + H+ + fa6coa,Iso-C16:0 CoA Isohexadecanoyl-CoA -> 1-isohexadecanoyl-sn-glycerol 3-phosphate (14-methyl-pentadecanoyl, iso-C16) + CoA in the cytosol. isohexadecanoyl-glycerol-3-phosphate O-acyltransferase, encoded by g.32186.CDS.6089 and (g.32186.CDS.6401 or g.32186.CDS.6513).
- Glycerol 3-phosphate + fa11coa, Iso-C17:0 CoA Isoheptadecanoyl-CoA -> 1-isoheptadecanoyl-sn-glycerol 3-phosphate (15-methyl-hexadecanoyl, iso-C17) + CoA in the cytosol. isoheptadecanoyl-glycerol-3-phosphate O-acyltransferase, encoded by g.32186.CDS.6089 and (g.32186.CDS.6513 or g.32186.CDS.6401).
- Glycerol 3-phosphate + NAD+ <-> Dihydroxyacetone phosphate + H+ + NADH in the cytosol. Glycerol-3-Phosphate Dehydrogenase (NAD) (EC 1.1.1.8, 1.1.1.94), encoded by g.32186.CDS.1327 or g.32186.CDS.1327.
- Dihydroxyacetone phosphate + H2O -> glycerone + phosphate in the cytosol. Alkaline Phosphatase (EC 3.1.3, 3.1.3.1, 3.1.3.2), encoded by g.32186.CDS.1456 or g.32186.CDS.3843.
- ATP + glycerone -> ADP + Dihydroxyacetone phosphate + H+ in the cytosol. dihydroxyacetone kinase (EC 2.7.1.29), encoded by g.32186.CDS.7470 or g.32186.CDS.7848.
- Glycerol 3-phosphate + NADP+ <-> Dihydroxyacetone phosphate + H+ + NADPH in the cytosol. glycerol-3-phosphate dehydrogenase (NADP) (EC 1.1.1.94), encoded by g.32186.CDS.1327 or g.32186.CDS.1327.
- Glycerol 3-phosphate + Ubiquinone-8 -> Dihydroxyacetone phosphate + Ubiquinol-8 in the cytosol. glycerol-3-phosphate dehydrogenase (ubiquinone-8), encoded by g.32186.CDS.8612.
- Glycerol 3-phosphate + Menaquinone 8 -> Dihydroxyacetone phosphate + Menaquinol 8 in the cytosol. glycerol-3-phosphate dehydrogenase (menaquinone-8), encoded by g.32186.CDS.8612.
- 2-Demethylmenaquinone 8 + Glycerol 3-phosphate -> 2-Demethylmenaquinol 8 + Dihydroxyacetone phosphate in the cytosol. glycerol-3-phosphate dehydrogenase (demethylmenaquinone-8) (EC 1.1.99.5), encoded by g.32186.CDS.8612.
- FAD + Glycerol 3-phosphate -> Dihydroxyacetone phosphate + FADH2 in the cytosol. glycerol 3 phosphate dehydrogenase FAD irreversible, encoded by g.32186.CDS.8612 or g.32186.CDS.707.
- CDP-1,2-didodecanoylglycerol + Glycerol 3-phosphate -> CMP + H+ + Phosphatidylglycerophosphate (didodecanoyl, n-C12:0) in the cytosol. Phosphatidylglycerol synthase (n-C12:0) (EC 2.7.8.5), encoded by g.32186.CDS.1993 or g.32186.CDS.5029.
- H2O + Phosphatidylglycerophosphate (didodecanoyl, n-C12:0) -> Phosphatidylglycerol (didodecanoyl, n-C12:0) + phosphate in the cytosol. phosphatidylglycerol phosphate phosphatase (n-C14:0) (EC 3.1.3.27), encoded by g.32186.CDS.5627.
- CDP-1,2-ditetradecanoylglycerol + Glycerol 3-phosphate -> CMP + H+ + Phosphatidylglycerophosphate (ditetradecanoyl, n-C14:0) in the cytosol. Phosphatidylglycerol synthase (n-C14:0), encoded by g.32186.CDS.1993 or g.32186.CDS.5029.
- H2O + Phosphatidylglycerophosphate (ditetradecanoyl, n-C14:0) -> Phosphatidylglycerol (ditetradecanoyl, n-C14:0) + phosphate in the cytosol. phosphatidylglycerol phosphate phosphatase (n-C14:0), encoded by g.32186.CDS.5627.
- CDP-1,2-ditetradec-7-enoylglycerol + Glycerol 3-phosphate -> CMP + H+ + Phosphatidylglycerophosphate (ditetradec-7-enoyl, n-C14:1) in the cytosol. Phosphatidylglycerol synthase (n-C14:1), encoded by g.32186.CDS.5029 or g.32186.CDS.1993.
- H2O + Phosphatidylglycerophosphate (ditetradec-7-enoyl, n-C14:1) -> Phosphatidylglycerol (ditetradec-7-enoyl, n-C14:1) + phosphate in the cytosol. phosphatidylglycerol phosphate phosphatase (n-C14:1), encoded by g.32186.CDS.5627.
- CDP-1,2-dihexadecanoylglycerol + Glycerol 3-phosphate -> CMP + H+ + Phosphatidylglycerophosphate (dihexadecanoyl, n-C16:0) in the cytosol. Phosphatidylglycerol synthase (n-C16:0) (EC 2.7.8.5), encoded by g.32186.CDS.5029 or g.32186.CDS.1993.
- H2O + Phosphatidylglycerophosphate (dihexadecanoyl, n-C16:0) -> Phosphatidylglycerol (dihexadecanoyl, n-C16:0) + phosphate in the cytosol. phosphatidylglycerol phosphate phosphatase (n-C16:0) (EC 3.1.3.27), encoded by g.32186.CDS.5627.
- CDP-1,2-dihexadec-9-enoylglycerol + Glycerol 3-phosphate -> CMP + H+ + Phosphatidylglycerophosphate (dihexadec-9-enoyl, n-C16:1) in the cytosol. Phosphatidylglycerol synthase (n-C16:1) (EC 2.7.8.5), encoded by g.32186.CDS.5029 or g.32186.CDS.1993.
- H2O + Phosphatidylglycerophosphate (dihexadec-9-enoyl, n-C16:1) -> Phosphatidylglycerol (dihexadec-9-enoyl, n-C16:1) + phosphate in the cytosol. phosphatidylglycerol phosphate phosphatase (n-C16:1) (EC 3.1.3.27), encoded by g.32186.CDS.5627.
- CDP-1,2-dioctadec-11-enoylglycerol + Glycerol 3-phosphate -> CMP + H+ + Phosphatidylglycerophosphate (dioctadec-11-enoyl, n-C18:1) in the cytosol. Phosphatidylglycerol synthase (n-C18:1) (EC 2.7.8.5), encoded by g.32186.CDS.5029 or g.32186.CDS.1993.
- H2O + Phosphatidylglycerophosphate (dioctadec-11-enoyl, n-C18:1) -> Phosphatidylglycerol (dioctadec-11-enoyl, n-C18:1) + phosphate in the cytosol. phosphatidylglycerol phosphate phosphatase (n-C18:1) (EC 3.1.3.27), encoded by g.32186.CDS.5627.
- CDP-1,2-dianteisopentadecanoylglycerol (12-methyl-tetradecanoyl, anteiso-C15) + Glycerol 3-phosphate -> CMP + H+ + Phosphatidylglycerophosphate (12-methyl-tetradecanoyl, anteiso-C15) in the cytosol. anteisopentadecanoyl-CDPdiacylglycerolsn-glycerol-3-phosphate 3-phosphatidyltransferase, encoded by g.32186.CDS.5029 or g.32186.CDS.1993.
- H2O + Phosphatidylglycerophosphate (12-methyl-tetradecanoyl, anteiso-C15) -> Phosphatidylglycerol (12-methyl-tetradecanoyl, anteiso-C15) + phosphate in the cytosol. anteisopentadecanoyl-Phosphatidylglycerophosphate phosphohydrolase, encoded by g.32186.CDS.5627.
- CDP-1,2-diisotetradecanoylglycerol (12-methyl-tridecanoyl, iso-C14) + Glycerol 3-phosphate -> CMP + H+ + Phosphatidylglycerophosphate (12-methyltridecanoyl, iso-C14) in the cytosol. isotetradecanoyl-CDPdiacylglycerolsn-glycerol-3-phosphate 3-phosphatidyltransferase, encoded by g.32186.CDS.1993 or g.32186.CDS.5029.
- H2O + Phosphatidylglycerophosphate (12-methyltridecanoyl, iso-C14) -> Phosphatidylglycerol (12-methyltridecanoyl, iso-C14) + phosphate in the cytosol. isotetradecanoyl-Phosphatidylglycerophosphate phosphohydrolase, encoded by g.32186.CDS.5627.
- CDP-1,2-diisopentadecanoylglycerol (13-methyl-tetradecanoyl, iso-C15) + Glycerol 3-phosphate -> CMP + H+ + Phosphatidylglycerophosphate (13-methyltetradecanoyl, iso-C15) in the cytosol. isopentadecanoyl-CDPdiacylglycerolsn-glycerol-3-phosphate 3-phosphatidyltransferase, encoded by g.32186.CDS.1993 or g.32186.CDS.5029.
- H2O + Phosphatidylglycerophosphate (13-methyltetradecanoyl, iso-C15) -> Phosphatidylglycerol (13-methyltetradecanoyl, iso-C15) + phosphate in the cytosol. isopentadecanoyl-Phosphatidylglycerophosphate phosphohydrolase, encoded by g.32186.CDS.5627.
- CDP-1,2-diisohexadecanoylglycerol (14-methyl-pentadecanoyl, iso-C16) + Glycerol 3-phosphate -> CMP + H+ + Phosphatidylglycerophosphate (14-methylpentadecanoyl, iso-C16) in the cytosol. isohexadecanoyl-CDPdiacylglycerolsn-glycerol-3-phosphate 3-phosphatidyltransferase, encoded by g.32186.CDS.1993 or g.32186.CDS.5029.